ecModel_batch (SysBioChalmers/EnzymeConstrained_humanModels): Linoleate metabolism
Organism: Homo sapiens
46 reactions and 10 genes.

1. (arm) (arm_HMR_2441)
   13(S)-HPODE + H+ + NADPH -> pmet_HMR_2441  (cytosol)
   Genes: PRDX6 or GPX8 or GPX4 or GPX3 or GPX1

2. (No1) (HMR_2441No1)
   1.3275e-08 prot_P30041 [extracellular] + pmet_HMR_2441 [cytosol] -> 13(S)-HODE [cytosol] + H2O [cytosol] + NADP+ [cytosol]
   Genes: PRDX6

3. (No2) (HMR_2441No2)
   4.1459e-07 prot_Q8TED1 [extracellular] + pmet_HMR_2441 [cytosol] -> 13(S)-HODE [cytosol] + H2O [cytosol] + NADP+ [cytosol]
   Genes: GPX8

4. (No3) (HMR_2441No3)
   3.0525e-06 prot_P36969 [extracellular] + pmet_HMR_2441 [cytosol] -> 13(S)-HODE [cytosol] + H2O [cytosol] + NADP+ [cytosol]
   Genes: GPX4

5. (No4) (HMR_2441No4)
   4.1459e-07 prot_P22352 [extracellular] + pmet_HMR_2441 [cytosol] -> 13(S)-HODE [cytosol] + H2O [cytosol] + NADP+ [cytosol]
   Genes: GPX3

6. (No5) (HMR_2441No5)
   4.1459e-07 prot_P07203 [extracellular] + pmet_HMR_2441 [cytosol] -> 13(S)-HODE [cytosol] + H2O [cytosol] + NADP+ [cytosol]
   Genes: GPX1

7. (arm) (arm_HMR_2455)
   H+ + linoleate + NADPH + O2 -> pmet_HMR_2455  (cytosol)
   Genes: CYP1B1 or CYP2U1 or CYP2S1

8. (No1) (HMR_2455No1)
   2.1786e-05 prot_Q16678 [extracellular] + pmet_HMR_2455 [cytosol] -> 9(10)-EpOME [cytosol] + H2O [cytosol] + NADP+ [cytosol]
   Genes: CYP1B1

9. (arm) (arm_HMR_2459)
   9(10)-EpOME + H2O -> pmet_HMR_2459  (cytosol)
   Genes: EPHX2 or EPHX1

10. (No1) (HMR_2459No1)
   pmet_HMR_2459 [cytosol] + 5.5556e-05 prot_P34913 [extracellular] -> 9,10-hydroxyoctadec-12(Z)-enoate [cytosol]
   Genes: EPHX2

11. (reversible) (arm) (arm_HMR_2459_REV)
   9,10-hydroxyoctadec-12(Z)-enoate -> pmet_HMR_2459_REV  (cytosol)
   Genes: EPHX2 or EPHX1

12. (reversible) (No1) (HMR_2459_REVNo1)
   5.5556e-05 prot_P34913 [extracellular] + pmet_HMR_2459_REV [cytosol] -> 9(10)-EpOME [cytosol] + H2O [cytosol]
   Genes: EPHX2

13. (reversible) (No2) (HMR_2459_REVNo2)
   0.00020745 prot_P07099 [extracellular] + pmet_HMR_2459_REV [cytosol] -> 9(10)-EpOME [cytosol] + H2O [cytosol]
   Genes: EPHX1

14. (No2) (HMR_2459No2)
   pmet_HMR_2459 [cytosol] + 0.00020745 prot_P07099 [extracellular] -> 9,10-hydroxyoctadec-12(Z)-enoate [cytosol]
   Genes: EPHX1

15. (No2) (HMR_2455No2)
   pmet_HMR_2455 [cytosol] + 2.1786e-05 prot_Q7Z449 [extracellular] -> 9(10)-EpOME [cytosol] + H2O [cytosol] + NADP+ [cytosol]
   Genes: CYP2U1

16. (No3) (HMR_2455No3)
   pmet_HMR_2455 [cytosol] + 2.1786e-05 prot_Q96SQ9 [extracellular] -> 9(10)-EpOME [cytosol] + H2O [cytosol] + NADP+ [cytosol]
   Genes: CYP2S1

17. (arm) (arm_HMR_2456)
   H+ + linoleate + NADPH + O2 -> pmet_HMR_2456  (endoplasmic reticulum)
   Genes: CYP1B1 or CYP2U1 or CYP2S1

18. (No1) (HMR_2456No1)
   2.1786e-05 prot_Q16678 [extracellular] + pmet_HMR_2456 [endoplasmic reticulum] -> 9(10)-EpOME [endoplasmic reticulum] + H2O [endoplasmic reticulum] + NADP+ [endoplasmic reticulum]
   Genes: CYP1B1

19. (arm) (arm_HMR_2460)
   9(10)-EpOME + H2O -> pmet_HMR_2460  (endoplasmic reticulum)
   Genes: EPHX2 or EPHX1

20. (No1) (HMR_2460No1)
   5.5556e-05 prot_P34913 [extracellular] + pmet_HMR_2460 [endoplasmic reticulum] -> 9,10-hydroxyoctadec-12(Z)-enoate [endoplasmic reticulum]
   Genes: EPHX2

21. (reversible) (arm) (arm_HMR_2460_REV)
   9,10-hydroxyoctadec-12(Z)-enoate -> pmet_HMR_2460_REV  (endoplasmic reticulum)
   Genes: EPHX2 or EPHX1

22. (reversible) (No1) (HMR_2460_REVNo1)
   5.5556e-05 prot_P34913 [extracellular] + pmet_HMR_2460_REV [endoplasmic reticulum] -> 9(10)-EpOME [endoplasmic reticulum] + H2O [endoplasmic reticulum]
   Genes: EPHX2

23. (reversible) (No2) (HMR_2460_REVNo2)
   0.00020745 prot_P07099 [extracellular] + pmet_HMR_2460_REV [endoplasmic reticulum] -> 9(10)-EpOME [endoplasmic reticulum] + H2O [endoplasmic reticulum]
   Genes: EPHX1

24. (No2) (HMR_2460No2)
   0.00020745 prot_P07099 [extracellular] + pmet_HMR_2460 [endoplasmic reticulum] -> 9,10-hydroxyoctadec-12(Z)-enoate [endoplasmic reticulum]
   Genes: EPHX1

25. (No2) (HMR_2456No2)
   2.1786e-05 prot_Q7Z449 [extracellular] + pmet_HMR_2456 [endoplasmic reticulum] -> 9(10)-EpOME [endoplasmic reticulum] + H2O [endoplasmic reticulum] + NADP+ [endoplasmic reticulum]
   Genes: CYP2U1

26. (No3) (HMR_2456No3)
   2.1786e-05 prot_Q96SQ9 [extracellular] + pmet_HMR_2456 [endoplasmic reticulum] -> 9(10)-EpOME [endoplasmic reticulum] + H2O [endoplasmic reticulum] + NADP+ [endoplasmic reticulum]
   Genes: CYP2S1

27. (arm) (arm_HMR_2457)
   H+ + linoleate + NADPH + O2 -> pmet_HMR_2457  (cytosol)
   Genes: CYP1B1 or CYP2U1 or CYP2S1

28. (No1) (HMR_2457No1)
   2.1786e-05 prot_Q16678 [extracellular] + pmet_HMR_2457 [cytosol] -> 12(13)-EpOME [cytosol] + H2O [cytosol] + NADP+ [cytosol]
   Genes: CYP1B1

29. (arm) (arm_HMR_2465)
   12(13)-EpOME + H2O -> pmet_HMR_2465  (cytosol)
   Genes: EPHX2 or EPHX1

30. (No1) (HMR_2465No1)
   5.5556e-05 prot_P34913 [extracellular] + pmet_HMR_2465 [cytosol] -> 12,13-hydroxyoctadec-9(z)-enoate [cytosol]
   Genes: EPHX2

31. (reversible) (arm) (arm_HMR_2465_REV)
   12,13-hydroxyoctadec-9(z)-enoate -> pmet_HMR_2465_REV  (cytosol)
   Genes: EPHX2 or EPHX1

32. (reversible) (No1) (HMR_2465_REVNo1)
   5.5556e-05 prot_P34913 [extracellular] + pmet_HMR_2465_REV [cytosol] -> 12(13)-EpOME [cytosol] + H2O [cytosol]
   Genes: EPHX2

33. (reversible) (No2) (HMR_2465_REVNo2)
   0.00020745 prot_P07099 [extracellular] + pmet_HMR_2465_REV [cytosol] -> 12(13)-EpOME [cytosol] + H2O [cytosol]
   Genes: EPHX1

34. (No2) (HMR_2465No2)
   0.00020745 prot_P07099 [extracellular] + pmet_HMR_2465 [cytosol] -> 12,13-hydroxyoctadec-9(z)-enoate [cytosol]
   Genes: EPHX1

35. (No2) (HMR_2457No2)
   2.1786e-05 prot_Q7Z449 [extracellular] + pmet_HMR_2457 [cytosol] -> 12(13)-EpOME [cytosol] + H2O [cytosol] + NADP+ [cytosol]
   Genes: CYP2U1

36. (No3) (HMR_2457No3)
   2.1786e-05 prot_Q96SQ9 [extracellular] + pmet_HMR_2457 [cytosol] -> 12(13)-EpOME [cytosol] + H2O [cytosol] + NADP+ [cytosol]
   Genes: CYP2S1

37. (arm) (arm_HMR_2458)
   H+ + linoleate + NADPH + O2 -> pmet_HMR_2458  (endoplasmic reticulum)
   Genes: CYP1B1 or CYP2U1 or CYP2S1

38. (No1) (HMR_2458No1)
   2.1786e-05 prot_Q16678 [extracellular] + pmet_HMR_2458 [endoplasmic reticulum] -> 12(13)-EpOME [endoplasmic reticulum] + H2O [endoplasmic reticulum] + NADP+ [endoplasmic reticulum]
   Genes: CYP1B1

39. (arm) (arm_HMR_2466)
   12(13)-EpOME + H2O -> pmet_HMR_2466  (endoplasmic reticulum)
   Genes: EPHX2 or EPHX1

40. (No1) (HMR_2466No1)
   5.5556e-05 prot_P34913 [extracellular] + pmet_HMR_2466 [endoplasmic reticulum] -> 12,13-hydroxyoctadec-9(z)-enoate [endoplasmic reticulum]
   Genes: EPHX2

41. (reversible) (arm) (arm_HMR_2466_REV)
   12,13-hydroxyoctadec-9(z)-enoate -> pmet_HMR_2466_REV  (endoplasmic reticulum)
   Genes: EPHX2 or EPHX1

42. (reversible) (No1) (HMR_2466_REVNo1)
   5.5556e-05 prot_P34913 [extracellular] + pmet_HMR_2466_REV [endoplasmic reticulum] -> 12(13)-EpOME [endoplasmic reticulum] + H2O [endoplasmic reticulum]
   Genes: EPHX2

43. (reversible) (No2) (HMR_2466_REVNo2)
   0.00020745 prot_P07099 [extracellular] + pmet_HMR_2466_REV [endoplasmic reticulum] -> 12(13)-EpOME [endoplasmic reticulum] + H2O [endoplasmic reticulum]
   Genes: EPHX1

44. (No2) (HMR_2466No2)
   0.00020745 prot_P07099 [extracellular] + pmet_HMR_2466 [endoplasmic reticulum] -> 12,13-hydroxyoctadec-9(z)-enoate [endoplasmic reticulum]
   Genes: EPHX1

45. (No2) (HMR_2458No2)
   2.1786e-05 prot_Q7Z449 [extracellular] + pmet_HMR_2458 [endoplasmic reticulum] -> 12(13)-EpOME [endoplasmic reticulum] + H2O [endoplasmic reticulum] + NADP+ [endoplasmic reticulum]
   Genes: CYP2U1

46. (No3) (HMR_2458No3)
   2.1786e-05 prot_Q96SQ9 [extracellular] + pmet_HMR_2458 [endoplasmic reticulum] -> 12(13)-EpOME [endoplasmic reticulum] + H2O [endoplasmic reticulum] + NADP+ [endoplasmic reticulum]
   Genes: CYP2S1

Genes: PRDX6, GPX8, GPX4, GPX3, GPX1, CYP1B1, CYP2U1, CYP2S1, EPHX2, EPHX1